One subsystem of AGORA2 Helicobacter pylori Hp P 4, a genome-scale metabolic model of Helicobacter pylori Hp P 4, version 2.01: 4 reactions and 2 genes.
Reactions are grouped by the subsystem they have in other AGORA2 strains.

reaction | equation | compartment | EC | gene rule | PMID
GTP:alpha-D-glucose-1-phosphate guanylyltransferase | D-Glucose 1-phosphate + GTP + H+ -> GDP-glucose + Diphosphate | cytoplasm | - | AYS44_RS02075 | -
Glucose-1-Phosphate Thymidylyltransferase | dTTP + D-Glucose 1-phosphate + H+ -> dTDP-glucose(2-) + Diphosphate | cytoplasm | 2.7.7.24 | - | -
DTDPglucose 4, 6-Dehydratase | dTDP-glucose(2-) -> dTDP-4-dehydro-6-deoxy-alpha-D-glucose(2-) + H2O | cytoplasm | 4.2.1.46 | - | -
UDP-4-amino-4-deoxy-L-arabinose--oxoglutarate aminotransferase | L-glutamate + UDP-4-ketopentose <-> 2-Oxoglutarate + UDP-4-amino-4-deoxy-L-arabinose | cytoplasm | - | WP_000712891.1 | -

Subsystem: Nucleotide sugar metabolism